One subsystem of iHQW-TK_v2 (1) (AlCenme1/SM-GSMM-H.walsbyi), a genome-scale metabolic model of an organism or community that the file does not name: 1 reaction.
The model file names no subsystems; reactions are grouped by the subsystem or pathway that their identifiers have in BiGG, VMH, KEGG or MetaCyc, so a group may be only a fragment of its pathway.

Boundary reactions, extracellular space, both ways: Chloride.

Subsystem: Indole alkaloid biosynthesis